ECOR55_model (tsuruubi/ECORMA): Citric Acid Cycle
Organism: an organism or community that the file does not name
16 reactions and 30 genes.
The model file names no subsystems; reactions are grouped by the subsystem or pathway that their identifiers have in BiGG, VMH, KEGG or MetaCyc, so a group may be only a fragment of its pathway.

1. Oxoglutarate dehydrogenase (dihydrolipoamide S-succinyltransferase) (AKGDb), EC 2.3.1.61
   Coenzyme A + S Succinyldihydrolipoamide -> Dihydrolipoamide + Succinyl-CoA  (cytosol)
   Genes: ECOR55_cds_2579

2. Succinyl-CoA synthetase (ADP-forming) (SUCOAS), EC 6.2.1.5
   ATP + Coenzyme A + Succinate <-> ADP + Phosphate + Succinyl-CoA  (cytosol)
   Genes: ECOR55_cds_2581 or ECOR55_cds_3433 or (ECOR55_cds_1626 and ECOR55_cds_1627) or (ECOR55_cds_2581 and ECOR55_cds_2582)

3. Fumarate reductase (FRD3), EC 1.3.99.1
   2-Demethylmenaquinol 8 + Fumarate -> 2-Demethylmenaquinone 8 + Succinate  (cytosol)
   Genes: (ECOR55_cds_2702 and ECOR55_cds_2704 and ECOR55_cds_2705) or (ECOR55_cds_2702 and ECOR55_cds_2703 and ECOR55_cds_2704 and ECOR55_cds_2705)

4. Fumarase (FUM), EC 4.2.1.2
   Fumarate + H2O <-> L-Malate  (cytosol)
   Genes: ECOR55_cds_2669 or ECOR55_cds_4245 or ECOR55_cds_4246

5. Malate dehydrogenase (MDH), EC 1.1.1.299, 1.1.1.37
   L-Malate + Nicotinamide adenine dinucleotide <-> H+ + Nicotinamide adenine dinucleotide - reduced + Oxaloacetate  (cytosol)
   Genes: ECOR55_cds_1259

6. Citrate synthase (CS), EC 2.3.3.1, 2.3.3.16, 2.3.3.3
   Acetyl-CoA + H2O + Oxaloacetate -> Citrate + Coenzyme A + H+  (cytosol)
   Genes: ECOR55_cds_1617

7. Aconitate hydratase (ACONT), EC 4.2.1.3
   Citrate <-> Isocitrate  (cytosol)
   Genes: ECOR55_cds_0549

8. Aconitase (half-reaction B, Isocitrate hydro-lyase) (ACONTb), EC 4.2.1.3
   Cis-Aconitate + H2O <-> Isocitrate  (cytosol)
   Genes: ECOR55_cds_0549 or ECOR55_cds_2385 or ECOR55_cds_3897

9. Isocitrate dehydrogenase (NADP) (ICDHyr), EC 1.1.1.42
   Isocitrate + Nicotinamide adenine dinucleotide phosphate <-> 2-Oxoglutarate + CO2 + Nicotinamide adenine dinucleotide phosphate - reduced  (cytosol)
   Genes: ECOR55_cds_0899

10. 2-Oxogluterate dehydrogenase (AKGDH), EC 1.2.1.52, 1.2.4.2, 1.8.1.4, 2.3.1.61
   2-Oxoglutarate + Coenzyme A + Nicotinamide adenine dinucleotide -> CO2 + Nicotinamide adenine dinucleotide - reduced + Succinyl-CoA  (cytosol)
   Genes: (ECOR55_cds_1624 and ECOR55_cds_1625 and ECOR55_cds_3894) or (ECOR55_cds_2578 and ECOR55_cds_2579 and ECOR55_cds_2580) or (ECOR55_cds_2578 and ECOR55_cds_2579 and ECOR55_cds_3894)

11. Aconitase (half-reaction A, Citrate hydro-lyase) (ACONTa), EC 4.2.1.3
   Citrate <-> Cis-Aconitate + H2O  (cytosol)
   Genes: ECOR55_cds_0549 or ECOR55_cds_2385 or ECOR55_cds_3897

12. Citrate lyase (CITL), EC 4.1.3.6
   Citrate -> Acetate + Oxaloacetate  (cytosol)
   Genes: (ECOR55_cds_1530 and ECOR55_cds_1531) or (ECOR55_cds_1529 and ECOR55_cds_1530 and ECOR55_cds_1531) or (ECOR55_cds_1528 and ECOR55_cds_1529 and ECOR55_cds_1530 and ECOR55_cds_1531)

13. Malate dehydrogenase (ubiquinone 8 as acceptor) (MDH2)
   L-Malate + Ubiquinone-8 -> Oxaloacetate + Ubiquinol-8  (cytosol)
   Genes: ECOR55_cds_0344

14. Malate dehydrogenase (menaquinone 8 as acceptor) (MDH3)
   L-Malate + Menaquinone 8 -> Menaquinol 8 + Oxaloacetate  (cytosol)
   Genes: ECOR55_cds_0344

15. Fumarate reductase (FRD2)
   Fumarate + Menaquinol 8 -> Menaquinone 8 + Succinate  (cytosol)
   Genes: (ECOR55_cds_2702 and ECOR55_cds_2704 and ECOR55_cds_2705) or (ECOR55_cds_2702 and ECOR55_cds_2703 and ECOR55_cds_2704 and ECOR55_cds_2705)

16. Succinate dehydrogenase (SUCD1), EC 1.3.5.1
   Flavin adenine dinucleotide reduced + Fumarate -> Flavin adenine dinucleotide oxidized + Succinate  (cytosol)
   Genes: ECOR55_cds_2566

Genes: ECOR55_cds_0549, ECOR55_cds_2385, ECOR55_cds_3897, ECOR55_cds_1624, ECOR55_cds_1625, ECOR55_cds_3894, ECOR55_cds_2578, ECOR55_cds_2579, ECOR55_cds_2580, ECOR55_cds_1530, ECOR55_cds_1531, ECOR55_cds_1529, ECOR55_cds_1528, ECOR55_cds_1617, ECOR55_cds_2702, ECOR55_cds_2704, ECOR55_cds_2705, ECOR55_cds_2703, ECOR55_cds_2669, ECOR55_cds_4245, ECOR55_cds_4246, ECOR55_cds_0899, ECOR55_cds_1259, ECOR55_cds_0344, ECOR55_cds_2566, ECOR55_cds_2581, ECOR55_cds_3433, ECOR55_cds_1626, ECOR55_cds_1627, ECOR55_cds_2582